modelPP_HSA (edkerk/pcSecYeastSpecies): Transport, Endoplasmic Reticular
Organism: Komagataella phaffii GS115
15 reactions.
The model file names no subsystems; reactions are grouped by the subsystem or pathway that their identifiers have in BiGG, VMH, KEGG or MetaCyc, so a group may be only a fragment of its pathway.

1. Glucose transport into ER (GLCter)
   D-Glucose [cytoplasm] ⇌ D-Glucose [endoplasmic reticulum]

2. mannose efflux from endoplasmic reticulum (MANter)
   D-Mannose [endoplasmic reticulum] → D-Mannose [cytoplasm]

3. dolichol phosphate endoplasmic reticular transport via proton symport (DOLPt2er)
   H+ [cytoplasm] + Dolichyl phosphate [cytoplasm] ⇌ Dolichyl phosphate [endoplasmic reticulum] + H+ [endoplasmic reticulum]

4. mannan endoplasmic reticulum transport via diffusion (MANNANter)
   Mannan [cytoplasm] ⇌ Mannan [endoplasmic reticulum]

5. Pytosphingosine 1-phosphate transport into ER (PSPH1Pter)
   Phytosphingosine 1-phosphate [cytoplasm] → Phytosphingosine 1-phosphate [endoplasmic reticulum]

6. sph1p transport (SPH1Pter)
   Sphinganine 1-phosphate [cytoplasm] → Sphinganine 1-phosphate [endoplasmic reticulum]

7. Ergosterol transport, ER (ERGSTter)
   Ergosterol [endoplasmic reticulum] ⇌ Ergosterol [cytoplasm]

8. Ergosta-5,6,22,24,(28)-tetraen-3beta-ol endoplamic reticular transport (ERGTETROLter)
   Ergosta-5,7,22,24,(28)-tetraen-3beta-ol [cytoplasm] ⇌ Ergosta-5,7,22,24,(28)-tetraen-3beta-ol [endoplasmic reticulum]

9. H2O endoplasmic reticulum transport (H2Oter)
   H2O [cytoplasm] ⇌ H2O [endoplasmic reticulum]

10. O2  transport, endoplasmic reticulum (O2ter)
   Oxygen [cytoplasm] ⇌ Oxygen [endoplasmic reticulum]

11. Squalene-2,3-epoxide endoplamic reticular transport (SQ23EPXter)
   (S)-2,3-Epoxysqualene [endoplasmic reticulum] ⇌ (S)-2,3-Epoxysqualene [cytoplasm]

12. squalene endoplamic reticular transport (SQLter)
   Squalene [cytoplasm] ⇌ Squalene [endoplasmic reticulum]

13. COA transporter, endoplasmic reticulum (COAtr)
   CoA [endoplasmic reticulum] ⇌ CoA [cytoplasm]

14. h2o2 transport (diffusion) (H2O2ter)
   H2O2 [endoplasmic reticulum] ⇌ H2O2 [cytoplasm]

15. H+ transport to ER (Htr)
   H+ [cytoplasm] ⇌ H+ [endoplasmic reticulum]